AGORA2 Staphylococcus aureus M0273: Nucleotide interconversion
Organism: Staphylococcus aureus M0273
67 reactions and 30 genes.

- 2,3-cyclic UMP(1-) + H2O -> 3-UMP(2-) + H+ in the cytosol. 2,3-Cyclic UMP 3-nucleotidohydrolase (EC 3.1.4.16), encoded by B958_RS08805 or B958_RS12935.
- 2,3-Cyclic CMP + H2O -> 3-cmp + H+ in the cytosol. 2,3-Cyclic CMP 3-nucleotidohydrolase (EC 3.1.4.16), encoded by B958_RS08805 or B958_RS12935.
- 2,3-Cyclic AMP + H2O -> 3-AMP(2-) + H+ in the cytosol. 2,3-Cyclic AMP 3-nucleotidohydrolase (EC 3.1.4.16), encoded by B958_RS12935 or B958_RS08805.
- 2,3-Cyclic GMP + H2O -> 3-GMP + H+ in the cytosol. 2,3-Cyclic GMP 3-nucleotidohydrolase (EC 3.1.4.16), encoded by B958_RS12935 or B958_RS08805.
- AMP + ATP <-> 2 ADP in the cytosol. Adenylate Kinase (EC 2.7.4.3), encoded by 1224925.3.346_17.peg.
- AMP + triphosphate(5-) <-> ADP + Diphosphate in the cytosol. adenylate kinase (Inorganic triphosphate) (EC 2.7.4.3), encoded by B958_RS05750.
- AMP + GTP <-> ADP + GDP in the cytosol. Adentylate Kinase (GTP) (EC 2.7.4.10, 2.7.4.4), encoded by 1224925.3.346_17.peg.
- ATP -> 3,5-cyclic AMP(1-) + Diphosphate in the cytosol. Adenylate Cyclase (EC 4.6.1.1), encoded by B958_RS12835 or B958_RS12835.
- ADPribose + H2O -> AMP + 2 H+ + alpha-D-Ribose 5-phosphate in the cytosol. ADPribose Diphosphatase (EC 3.6.1.13), encoded by B958_RS15530.
- H2O + adenosine 3,5-bismonophosphate(4-) -> AMP + phosphate in the cytosol. 3, 5-Bisphosphate Nucleotidase (EC 3.1.3.7, 3.1.3.97), no gene assigned.
- ATP + Cytidine -> ADP + CMP + H+ in the cytosol. ATPcytidine 5-Phosphotransferase (EC 2.7.1.213, 2.7.1.48), encoded by B958_RS16080.
- Cytidine + GTP -> CMP + GDP + H+ in the cytosol. cytidine kinase (GTP) (EC 2.7.1.213, 2.7.1.48), encoded by B958_RS16080.
- ATP + CMP <-> ADP + CDP in the cytosol. Cytidylate Kinase (CMP) (EC 2.7.4.14, 2.7.4.25), encoded by B958_RS15420.
- AMP + CTP <-> ADP + CDP in the cytosol. adenylate kinase (CTP), encoded by 1224925.3.346_17.peg.
- ATP + CDP <-> ADP + CTP in the cytosol. Nucleoside-Diphosphate Kinase (ATP:CDP) (EC 2.7.4.6), encoded by B958_RS15380.
- CTP + Reduced thioredoxin -> dCTP + H2O + Oxidized thioredoxin in the cytosol. ribonucleoside-triphosphate reductase (CTP) (EC 1.17.4.2), encoded by B958_RS07655.
- AMP + dCTP <-> ADP + dCDP in the cytosol. adenylate kinase (dCTP), encoded by 1224925.3.346_17.peg.
- ATP + dCMP <-> ADP + dCDP in the cytosol. Cytidylate Kinase (dCMP) (EC 2.7.4.13, 2.7.4.14, 2.7.4.25), encoded by B958_RS15420.
- ATP + dCDP <-> ADP + dCTP in the cytosol. Nucleoside-Diphosphate Kinase (ATP:dCDP) (EC 2.7.4.6), encoded by B958_RS15380.
- CDP + Reduced thioredoxin -> dCDP + H2O + Oxidized thioredoxin in the cytosol. Ribonucleoside-Diphosphate Reductase (CDP) (EC 1.17.4.1), encoded by B958_RS11595 and B958_RS11605 and B958_RS11600.
- ATP + Deoxyuridine -> ADP + dUMP + H+ in the cytosol. Deoxyuridine Kinase (ATP:Deoxyuridine) (EC 2.7.1.145, 2.7.1.21), encoded by B958_RS05220.
- dUMP + 5,10-Methylenetetrahydrofolate -> 7,8-Dihydrofolate + dTMP in the cytosol. Thymidylate Synthase (EC 2.1.1.45), encoded by 1224925.3.2240_20.peg.
- ATP + dTMP -> ADP + dTDP in the cytosol. DTMP Kinase (EC 2.7.4.12, 2.7.4.13, 2.7.4.9), encoded by B958_RS10325.
- AMP + dTTP <-> ADP + dTDP in the cytosol. adenylate kinase (dTTP), encoded by 1224925.3.346_17.peg.
- ATP + dTDP <-> ADP + dTTP in the cytosol. Nucleoside-Diphosphate Kinase (ATP:dTDP) (EC 2.7.4.6), encoded by B958_RS15380.
- Deoxyuridine + phosphate <-> 2-Deoxy-D-ribose 1-phosphate + uracil in the cytosol. Deoxyuridine Phosphorylase (EC 2.4.2.1, 2.4.2.2, 2.4.2.3, 2.4.2.4), encoded by (B958_RS05315 or B958_RS08760) or B958_RS05305.
- H2O + Inosine -> Hypoxanthine + D-ribose in the cytosol. Inosine hydrolase (EC 3.2.2.8), encoded by B958_RS09285.
- ATP + GDP <-> ADP + GTP in the cytosol. Nucleoside-Diphosphate Kinase (ATP:GDP) (EC 2.7.4.6), encoded by B958_RS15380.
- ATP + UDP <-> ADP + UTP in the cytosol. Nucleoside-Diphosphate Kinase (ATP:UDP) (EC 2.7.4.6), encoded by 1224925.3.2281_16.peg.
- ATP + Ammonium + UTP -> ADP + CTP + 2 H+ + phosphate in the cytosol. CTP Synthase (NH3) (EC 6.3.4.2), encoded by B958_RS05260.
- Cytidine + UTP -> CMP + H+ + UDP in the cytosol. UTPcytidine 5-phosphotransferase (EC 2.7.1.48), encoded by B958_RS16080.
- Reduced thioredoxin + UTP -> dUTP + H2O + Oxidized thioredoxin in the cytosol. ribonucleoside-triphosphate reductase (UTP) (EC 1.17.4.2), encoded by B958_RS07655.
- AMP + dUTP <-> ADP + dUDP in the cytosol. adenylate kinase (dUTP), encoded by 1224925.3.346_17.peg.
- ATP + dUDP <-> ADP + dUTP in the cytosol. Nucleoside-Diphosphate Kinase (ATP:dUDP) (EC 2.7.4.6), encoded by B958_RS15380.
- AMP + UTP <-> ADP + UDP in the cytosol. Uridine triphosphate:AMP phosphotransferase (EC 2.7.4.10), encoded by 1224925.3.346_17.peg.
- AMP + H2O -> Adenosine + phosphate in the cytosol. 5-Nucleotidase (AMP) (EC 3.1.3.5), encoded by B958_RS08255.
- Adenosine + phosphate <-> Adenine + alpha-D-Ribose 1-phosphate in the cytosol. Purine-Nucleoside Phosphorylase (Adenosine) (EC 2.4.2.1), encoded by B958_RS08760 or B958_RS05315.
- phosphate + xanthosine <-> alpha-D-Ribose 1-phosphate + Xanthine in the cytosol. Purine-Nucleoside Phosphorylase (Xanthosine) (EC 2.4.2.-, 2.4.2.1), encoded by B958_RS05315 or B958_RS08760.
- ADP + Reduced thioredoxin -> dADP + H2O + Oxidized thioredoxin in the cytosol. Ribonucleoside-Diphosphate Reductase (ADP) (EC 1.17.4.1), encoded by B958_RS11595 and B958_RS11605 and B958_RS11600.
- AMP + dATP <-> ADP + dADP in the cytosol. adenylate kinase (dATP), encoded by 1224925.3.346_17.peg.
- dATP + GMP <-> dADP + GDP in the cytosol. guanylate kinase (GMPdATP) (EC 2.7.4.8), encoded by B958_RS14115.
- ATP + dADP <-> ADP + dATP in the cytosol. Nucleoside-Diphosphate Kinase (ATP:dADP) (EC 2.7.4.6), encoded by B958_RS15380.
- ATP + dAMP(2-) <-> ADP + dADP in the cytosol. ATP:AMP Phosphotransferase Ec:2.7.4.11, encoded by B958_RS05750.
- GDP + Reduced thioredoxin -> dGDP + H2O + Oxidized thioredoxin in the cytosol. Ribonucleoside-Diphosphate Reductase (GDP) (EC 1.17.4.1), encoded by B958_RS11600 and B958_RS11595 and B958_RS11605.
- AMP + dGTP <-> ADP + dGDP in the cytosol. adenylate kinase (dGTP), encoded by 1224925.3.346_17.peg.
- ATP + dGMP <-> ADP + dGDP in the cytosol. Deoxyguanylate Kinase (dGMP:ATP) (EC 2.7.4.12, 2.7.4.13, 2.7.4.8), encoded by B958_RS14115.
- ATP + dGDP <-> ADP + dGTP in the cytosol. Nucleoside-Diphosphate Kinase (ATP:dGDP) (EC 2.7.4.6), encoded by B958_RS15380.
- Reduced thioredoxin + UDP -> dUDP + H2O + Oxidized thioredoxin in the cytosol. Ribonucleoside-Diphosphate Reductase (UDP) (EC 1.17.4.1), encoded by B958_RS11595 and B958_RS11605 and B958_RS11600.
- ATP + Reduced thioredoxin -> dATP + H2O + Oxidized thioredoxin in the cytosol. ribonucleoside-triphosphate reductase (ATP) (EC 1.17.4.2), encoded by B958_RS07655.
- GTP + Reduced thioredoxin -> dGTP + H2O + Oxidized thioredoxin in the cytosol. ribonucleoside-triphosphate reductase (GTP) (EC 1.17.4.2), encoded by B958_RS07655.
- ATP + Thymidine -> ADP + dTMP + H+ in the cytosol. Thymidine Kinase (ATP:Thymidine) (EC 2.7.1.145, 2.7.1.21), encoded by B958_RS05220.
- ATP + UMP -> ADP + UDP in the cytosol. uridylate kinase (UMP) (EC 2.7.4.22), no gene assigned.
- L-aspartate + GTP + IMP -> N6-(1,2-Dicarboxyethyl)-AMP + GDP + 2 H+ + phosphate in the cytosol. Adenylosuccinate Synthase (EC 6.3.4.4), encoded by 1224925.3.841.peg.
- Cytidine + ITP(3-) -> CMP + H+ + IDP(3-) in the cytosol. ITPcytidine 5-phosphotransferase (EC 2.7.4.14), encoded by B958_RS15420.
- ATP + IDP(3-) <-> ADP + ITP(3-) in the cytosol. Nucleoside-Diphosphate Kinase (ATP:IDP) (EC 2.7.4.6), encoded by B958_RS15380.
- ATP + 2-deoxyadenosine -> ADP + dAMP(2-) + H+ in the cytosol. Deoxyadenosine Kinase (EC 2.7.1.145, 2.7.1.74, 2.7.1.76), encoded by (B958_RS10750 or B958_RS10745) and (B958_RS10750 or B958_RS10745).
- dAMP(2-) + H2O -> 2-deoxyadenosine + phosphate in the cytosol. 5-Nucleotidase (dAMP) (EC 3.1.3.5, 3.1.3.89), encoded by B958_RS08255.
- ATP + GMP <-> ADP + GDP in the cytosol. Guanylate Kinase (GMP:ATP) (EC 2.7.4.8), encoded by B958_RS14115.
- GMP + 2 H+ + NADPH -> IMP + NADP+ + Ammonium in the cytosol. GMP Reductase (EC 1.7.1.7), encoded by 1224925.3.2152.peg.
- H2O + IMP + NAD+ -> H+ + NADH + Xanthosine 5-phosphate in the cytosol. IMP Dehydrogenase (EC 1.1.1.205), encoded by 1224925.3.1203_21.peg.
- ATP + L-glutamine + H2O + Xanthosine 5-phosphate -> AMP + L-glutamate + GMP + 2 H+ + Diphosphate in the cytosol. GMP Synthase (EC 6.3.5.2), encoded by 1224925.3.1202_17.peg.
- GMP + H2O -> Guanosine + phosphate in the cytosol. 5-Nucleotidase (GMP) (EC 3.1.3.5), encoded by B958_RS08255.
- Guanosine + H2O -> Guanine + D-ribose in the cytosol. Guanosine ribohydrolase (EC 3.2.2.1), encoded by B958_RS09285.
- H2O + Xanthosine 5-phosphate -> phosphate + xanthosine in the cytosol. 5-Nucleotidase (XMP) (EC 3.1.3.5), encoded by B958_RS08255.
- H2O + xanthosine -> D-ribose + Xanthine in the cytosol. Xanthosine hydrolase (EC 3.2.2.8), encoded by B958_RS09285.
- dGMP + H2O -> Deoxyguanosine + phosphate in the cytosol. 5-Nucleotidase (dGMP) (EC 3.1.3.5, 3.1.3.89), encoded by B958_RS08255.
- ATP + Deoxyguanosine -> ADP + dGMP + H+ in the cytosol. ATP:Deoxyguanosine 5-Phosphotransferase (EC 2.7.1.113), encoded by (B958_RS10745 or B958_RS10750) and (B958_RS10750 or B958_RS10745).

Genes: B958_RS08805, B958_RS12935, 1224925.3.346_17.peg, B958_RS05750, B958_RS12835, B958_RS15530, 1224925.3.841.peg, B958_RS05260, B958_RS16080, B958_RS15420, B958_RS10750, B958_RS10745, B958_RS14115, B958_RS10325, B958_RS05220, B958_RS05315, B958_RS08760, B958_RS05305, 1224925.3.2152.peg, 1224925.3.1202_17.peg, B958_RS09285, 1224925.3.1203_21.peg, B958_RS15380, 1224925.3.2281_16.peg, B958_RS08255, B958_RS11595, B958_RS11605, B958_RS11600, B958_RS07655, 1224925.3.2240_20.peg